One carbon pool by folate in Lacrimispora saccharolytica
Subsystem of 84030.0 (lanl/friendlyNets), a genome-scale metabolic model of Lacrimispora saccharolytica. It holds 10 reactions and 12 genes.
The model file names no subsystems; reactions are grouped by the subsystem or pathway that their identifiers have in BiGG, VMH, KEGG or MetaCyc, so a group may be only a fragment of its pathway.

1. 5-methyltetrahydrofolate:NADP+ oxidoreductase (rxn00910_c0), EC 1.5.1.20
   NADP + 5-Methyltetrahydrofolate <-> NADPH + 5-10-Methylenetetrahydrofolate + H+  (cytosol)
   Genes: QRV20778.1

2. 5,10-methylenetetrahydrofolate:NADP+ oxidoreductase (rxn00907_c0), EC 1.5.1.5
   NADP + 5-10-Methylenetetrahydrofolate <-> 5-10-Methenyltetrahydrofolate + NADPH  (cytosol)
   Genes: QRV20065.1 or QRV18119.1

3. 5,10-Methenyltetrahydrofolate 5-hydrolase(decyclizing) (rxn01211_c0), EC 3.5.4.9
   H2O + 5-10-Methenyltetrahydrofolate <-> H+ + 10-Formyltetrahydrofolate  (cytosol)
   Genes: QRV20065.1 or QRV18119.1

4. 5-Formiminotetrahydrofolate ammonia-lyase (cyclizing) (rxn01654_c0), EC 4.3.1.4
   NH3 + 5-10-Methenyltetrahydrofolate -> 5-Formiminotetrahydrofolate + 2 H+  (cytosol)
   Genes: QRV18118.1 or QRV20064.1

5. rxn03005 (rxn03005_c0), EC 2.1.2.2
   N-Formyl-GAR + 2 H+ + Tetrahydrofolate <-> GAR + H2O + 5-10-Methenyltetrahydrofolate  (cytosol)
   Genes: QRV21510.1

6. S-Aminomethyldihydrolipoylprotein:(6S)-tetrahydrofolate aminomethyltransferase (ammonia-forming) (rxn01652_c0), EC 2.1.2.10
   H2O + 5-10-Methenyltetrahydrofolate <-> H+ + 5-Formyltetrahydrofolate  (cytosol)
   Genes: QRV22138.1

7. 5-Formyltetrahydrofolate cyclo-ligase (ADP-forming) (rxn01653_c0), EC 6.3.3.2
   5-Formyltetrahydrofolate + ATP -> ADP + Phosphate + 5-10-Methenyltetrahydrofolate  (cytosol)
   Genes: QRV21126.1

8. Formate:tetrahydrofolate ligase (ADP-forming) (rxn00690_c0), EC 6.3.4.3
   ATP + Formate + Tetrahydrofolate -> ADP + Phosphate + 10-Formyltetrahydrofolate  (cytosol)
   Genes: QRV18120.1 or QRV21065.1

9. 5,6,7,8-Tetrahydrofolate:NADP+ oxidoreductase (rxn00686_c0), EC 1.5.1.3
   NADP + Tetrahydrofolate <-> NADPH + H+ + Dihydrofolate  (cytosol)
   Genes: QRV19458.1 or QRV20369.1

10. Dihydrofolate:NADP+ oxidoreductase (rxn01602_c0), EC 1.5.1.3
   Dihydrofolate + NADP <-> Folate + NADPH + H+  (cytosol)
   Genes: QRV19458.1 or QRV20369.1

Genes: QRV20778.1, QRV20065.1, QRV18119.1, QRV18118.1, QRV20064.1, QRV21126.1, QRV18120.1, QRV21065.1, QRV21510.1, QRV22138.1, QRV19458.1, QRV20369.1